One subsystem of SRR9275185.asm1 (Gibbons-Lab/2021_microbiome_course_data), a genome-scale metabolic model of an organism or community that the file does not name: 3 reactions and 2 genes.
The model file names no subsystems; reactions are grouped by the subsystem or pathway that their identifiers have in BiGG, VMH, KEGG or MetaCyc, so a group may be only a fragment of its pathway.

- L-fuculose [extracellular space] + Phosphoenolpyruvate [cytosol] -> L-Fuculose 1-phosphate [cytosol] + Pyruvate [cytosol]. FUCpts, no gene assigned.
- Alpha D-glucose [extracellular space] + Phosphoenolpyruvate [cytosol] -> Alpha-D-glucose 6 phosphate [cytosol] + Pyruvate [cytosol]. GLCADpts, encoded by k141_28_109.
- Phosphoenolpyruvate [cytosol] + D-Sorbitol [extracellular space] -> Pyruvate [cytosol] + D-Sorbitol 6-phosphate [cytosol]. D-sorbitol transport via PEP:Pyr PTS, encoded by k141_27_70.

Subsystem: PEP-dependent transporter